Cardiolipin Biosynthesis CL(a-15:0/16:0/18:0/i-20:0) (SMP0234933)

Organism: Homo sapiens
Category: Metabolite Pathway / Metabolic

Summary:
Cardiolipin (CL) is an important component of the inner mitochondrial membrane where it constitutes about 20% of the total lipid composition. It is essential for the optimal function of numerous enzymes that are involved in mitochondrial energy metabolism (Wikipedia). Cardiolipin biosynthesis occurs mainly in the mitochondria, but there also exists an alternative synthesis route for CDP-diacylglycerol that takes place in the endoplasmic reticulum. This second route may supplement this pathway. All membrane-localized enzymes are coloured dark green in the image. First, dihydroxyacetone phosphate (or glycerone phosphate) from glycolysis is used by the cytosolic enzyme glycerol-3-phosphate dehydrogenase [NAD(+)] to synthesize sn-glycerol 3-phosphate. Second, the mitochondrial outer membrane enzyme glycerol-3-phosphate acyltransferase esterifies an acyl-group to the sn-1 position of sn-glycerol 3-phosphate to form 1-acyl-sn-glycerol 3-phosphate (lysophosphatidic acid or LPA). Third, the enzyme 1-acyl-sn-glycerol-3-phosphate acyltransferase converts LPA into phosphatidic acid (PA or 1,2-diacyl-sn-glycerol 3-phosphate) by esterifying an acyl-group to the sn-2 position of the glycerol backbone. PA is then transferred to the inner mitochondrial membrane to continue cardiolipin synthesis. Fourth, magnesium-dependent phosphatidate cytidylyltransferase catalyzes the conversion of PA into CDP-diacylglycerol. Fifth, CDP-diacylglycerol--glycerol-3-phosphate 3-phosphatidyltransferase synthesizes phosphatidylglycerophosphate (PGP). Sixth, phosphatidylglycerophosphatase and protein-tyrosine phosphatase dephosphorylates PGP to form phosphatidylglycerol (PG). Last, cardiolipin synthase catalyzes the synthesis of cardiolipin by transferring a phosphatidyl group from a second CDP-diacylglycerol to PG. It requires a divalent metal cation cofactor.

Proteins:
Glycerol-3-phosphate dehydrogenase [NAD(+)], cytoplasmic (GPD1, P21695); 1-Acyl-sn-glycerol-3-phosphate acyltransferase epsilon (AGPAT5, Q9NUQ2); Phosphatidate cytidylyltransferase 2 (CDS2, O95674); CDP-diacylglycerol--glycerol-3-phosphate 3-phosphatidyltransferase, mitochondrial (PGS1, Q32NB8); Phosphatidylglycerophosphatase and protein-tyrosine phosphatase 1 (PTPMT1, Q8WUK0); Cardiolipin synthase (CRLS1, Q9UJA2); Glycerol-3-phosphate acyltransferase

Genes in the diagram:
GPAM

Metabolites:
Anteisopentadecanoyl-CoA; Coenzyme A; Cytidine monophosphate; Cytidine triphosphate; Dihydroxyacetone phosphate; Glycerol 3-phosphate; Hydrogen Ion; NAD; NADH; PG(16:0/16:0); Phosphate; Pyrophosphate; Water

Reactions among these elements:
1. Dihydroxyacetone phosphate + NADH => Glycerol 3-phosphate + NAD; enzyme: Glycerol-3-phosphate dehydrogenase [NAD(+)], cytoplasmic (GPD1)

References:
PMID 16678169, PMID 21173190, PMID 22409430, PMID 16460752, PMID 24549054, PMID 7772607, PMID 14702039, PMID 17974005